Alanine, aspartate and glutamate metabolism in Fructilactobacillus lindneri DSM 20690 = JCM 11027
Subsystem of Lactobacillus lindneri DSM 20690 = JCM 11027 strain DSM 20690 (Tjmoutinho/Lactobacillus), a genome-scale metabolic model of Fructilactobacillus lindneri DSM 20690 = JCM 11027. It holds 11 reactions and 11 genes.
The model file names no subsystems; reactions are grouped by the subsystem or pathway that their identifiers have in BiGG, VMH, KEGG or MetaCyc, so a group may be only a fragment of its pathway.

1. Succinate-semialdehyde:NADP+ oxidoreductase, EC 1.2.1.16, 1.2.1.79
   H2O + NADP + 4-Oxobutanoate → NADPH + Succinate + 2 H+  (cytosol)
   Genes: 1122148_._7_._peg_._42

2. N-Acetyl-L-aspartate amidohydrolase, EC 3.5.1.15
   H2O + N-Acetyl-L-aspartate ⇌ Acetate + L-Aspartate  (cytosol)
   Genes: 1122148_._7_._peg_._790

3. L-Aspartate:2-oxoglutarate aminotransferase, EC 2.6.1.1
   2-Oxoglutarate + L-Aspartate ⇌ L-Glutamate + Oxaloacetate  (cytosol)
   Genes: 1122148_._7_._peg_._147 or 1122148_._7_._peg_._216 or 1122148_._7_._peg_._811

4. L-Glutamate:ammonia ligase (ADP-forming), EC 6.3.1.2
   ATP + NH3 + L-Glutamate → ADP + Phosphate + L-Glutamine + H+  (cytosol)
   Genes: 1122148_._7_._peg_._927

5. L-Glutamine amidohydrolase, EC 3.5.1.2, 3.5.1.38, 6.3.5.4
   H2O + L-Glutamine → NH3 + L-Glutamate  (cytosol)
   Genes: 1122148_._7_._peg_._763

6. L-glutamine:D-fructose-6-phosphate isomerase (deaminating), EC 2.6.1.16
   L-Glutamine + D-fructose-6-phosphate → L-Glutamate + D-Glucosamine phosphate  (cytosol)

7. L-Citrulline:L-aspartate ligase (AMP-forming), EC 6.3.4.5
   ATP + L-Aspartate + Citrulline ⇌ PPi + AMP + 2 H+ + L-Argininosuccinate  (cytosol)
   Genes: 1122148_._7_._peg_._1420

8. 2-(Nomega-L-arginino)succinate arginine-lyase (fumarate-forming), EC 4.3.2.1
   L-Argininosuccinate ⇌ L-Arginine + Fumarate  (cytosol)
   Genes: 1122148_._7_._peg_._1421

9. Succinate-semialdehyde:NAD+ oxidoreductase, EC 1.2.1.16, 1.2.1.24
   H2O + NAD + 4-Oxobutanoate → NADH + Succinate + 2 H+  (cytosol)
   Genes: 1122148_._7_._peg_._42

10. Carbon-dioxide:ammonia ligase (ADP-forming,carbamate-phosphorylating), EC 6.3.4.16, 6.3.4.16-
   H2O + 2 ATP + CO2 + NH3 ⇌ 2 ADP + Phosphate + 3 H+ + Carbamoylphosphate  (cytosol)
   Genes: 1122148_._7_._peg_._189

11. L-Asparagine amidohydrolase, EC 3.5.1.1, 3.5.1.38
   H2O + L-Asparagine → NH3 + L-Aspartate  (cytosol)
   Genes: 1122148_._7_._peg_._713